One subsystem of SRR9206149.asm1 (Gibbons-Lab/2021_microbiome_course_data), a genome-scale metabolic model of an organism or community that the file does not name: 59 reactions and 12 genes.
The model file names no subsystems; reactions are grouped by the subsystem or pathway that their identifiers have in BiGG, VMH, KEGG or MetaCyc, so a group may be only a fragment of its pathway.

reaction | equation | compartment | EC | gene rule | PMID
3 hydroxyacyl CoA dehydratase  3 hydroxynonanoyl CoA | H2O + Nona 2 enoyl CoA ⇌ 3 Hydroxynonanoyl CoA | cytosol | - | k141_129_22 | -
3 hydroxyacyl CoA dehydrogenase  3 oxononaryl CoA | 3 Hydroxynonanoyl CoA + Nicotinamide adenine dinucleotide → 3 Oxononanoyl CoA + H+ + Nicotinamide adenine dinucleotide - reduced | cytosol | - | k141_64_280 | -
3 hydroxyacyl CoA dehydratase  3 hydroxy 6 acetylthiohexanoyl CoA | 6 acetylthiohex 2 enoyl CoA + H2O ⇌ 3 Hydroxy 6 acetylthiohexanoyl CoA | cytosol | - | k141_129_22 | -
3 hydroxyacyl CoA dehydrogenase  3 oxo 6acetylthiohexanoyl CoA | 3 Hydroxy 6 acetylthiohexanoyl CoA + Nicotinamide adenine dinucleotide → 3 Oxo 6 acetylthiohexanoyl CoA + H+ + Nicotinamide adenine dinucleotide - reduced | cytosol | - | k141_64_280 | -
3 hydroxyacyl CoA dehydratase  3 hydroxy  11Z  octadecenyl CoA | 3 hydroxy 11Z octadecenyl CoA ⇌ H2O + Trans cis octadeca 2 11 dienoyl CoA | cytosol | - | k141_129_22 | -
Acyl CoA dehydrogenase  vaccenyl CoA | Flavin adenine dinucleotide oxidized + Vaccenyl coenzyme A ⇌ Flavin adenine dinucleotide reduced + Trans cis octadeca 2 11 dienoyl CoA | cytosol | - | - | -
3 hydroxyacyl CoA dehydratase  3 hydroxy  7Z  tetradecenyl CoA | S 3 hydroxy 7Z tetradecenyl CoA ⇌ H2O + Trans cis tetradeca 2 7 dienoyl CoA | cytosol | - | k141_129_22 | -
3 hydroxyacyl CoA dehydratase  3 hydroxy  5Z  dodedecenyl CoA | S 3 hydroxy 5Z dodedecenyl CoA ⇌ Trans cis dodedeca 2 5 dienoyl CoA + H2O | cytosol | - | k141_129_22 | -
3 hydroxyacyl CoA dehydratase  3 hydroxy  5Z  tetradecenyl CoA | 3-hydroxy-(5Z)-dodecenoyl-CoA ⇌ H2O + Trans cis tetradeca 2 5 dienoyl CoA | cytosol | - | k141_129_22 | -
3 hydroxyacyl CoA dehydratase  3 hydroxy  5Z 8Z  tetradec dienyl CoA | S 3 hydroxy 5Z 8Z tetradecedienyl CoA ⇌ H2O + Trans cis cis tetradec 2 5 8 trienoyl CoA | cytosol | - | k141_129_22 | -
3 hydroxyacyl CoA dehydratase  3 hydroxy  6Z  dodedecenyl CoA | S 3 hydroxy 6Z dodedecenyl CoA ⇌ Trans cis dodedec 2 6 dienoyl CoA + H2O | cytosol | - | k141_129_22 | -
3 hydroxyacyl CoA dehydratase  3 hydroxy  4Z  decenyl CoA | 3 Hydroxy 4Z decenoyl CoA ⇌ 2 trans 4 cis decadienoyl CoA + H2O | cytosol | - | k141_129_22 | -
Linoleoyl-CoA hydrolase (18:2(9Z,12Z)) | H2O + Linoleic coenzyme A → Coenzyme A + H+ + Linoleic acid (all cis C18:2) n-6 | cytosol | 3.1.2.2 | - | -
Fatty acid  CoA ligase  tetradecenoate | ATP + Coenzyme A + Tetradecenoate (n-C14:1) → AMP + Diphosphate + Tetradecenoyl-CoA (n-C14:1CoA) | cytosol | 6.2.1.3 | k141_109_50 or k141_127_23 or k141_127_53 or k141_61_47 | -
Fatty acid CoA ligase  octadecenoate transport via vectoral Co A coupling | ATP [cytosol] + Coenzyme A [cytosol] + H+ [periplasm] + Vaccenic acid [periplasm] → AMP [cytosol] + H+ [cytosol] + Diphosphate [cytosol] + Vaccenyl coenzyme A [cytosol] | several | - | k141_127_23 or k141_48_35 | -
Palmitoyl Coenzyme A Hydrolase | H2O + Vaccenyl coenzyme A → Coenzyme A + H+ + Vaccenic acid | cytosol | - | - | -
Fatty acid  CoA ligase  hexanoate | ATP + Coenzyme A + Hexanoate (n-C6:0) → AMP + Hexanoyl-CoA (n-C6:0CoA) + Diphosphate | cytosol | - | k141_127_23 | -
Fatty acid  CoA ligase  heptanoate transport via vectoral Co A coupling | ATP [cytosol] + Coenzyme A [cytosol] + H+ [periplasm] + Heptanoate [periplasm] → AMP [cytosol] + H+ [cytosol] + Heptanoyl-COA [cytosol] + Diphosphate [cytosol] | several | - | k141_127_23 or k141_48_35 | -
Acyl CoA dehydrogenase  heptanoyl CoA | Flavin adenine dinucleotide oxidized + Heptanoyl-COA + 2 H+ ⇌ Flavin adenine dinucleotide reduced + Hep 2 enoyl CoA | cytosol | - | - | -
3 hydroxyacyl CoA dehydratase  3 hydroxyheptanoyl CoA | H2O + Hep 2 enoyl CoA ⇌ 3 Hydroxyheptanoyl CoA | cytosol | - | k141_129_22 | -
3 hydroxyacyl CoA dehydrogenase   3 oxoheptaryl CoA | 3 Hydroxyheptanoyl CoA + Nicotinamide adenine dinucleotide → 3 oxoheptanoyl CoA + H+ + Nicotinamide adenine dinucleotide - reduced | cytosol | - | k141_64_280 | -
Acetyl CoA C acyltransferase  3 oxoheptaryl CoA | 3 oxoheptanoyl CoA + Coenzyme A → Acetyl-CoA + Pentanoyl-CoA | cytosol | - | - | -
Fatty acid synthase  n C80   lumped reaction | Acetyl-CoA + 8 H+ + 3 Malonyl CoA + 6 Nicotinamide adenine dinucleotide phosphate - reduced → 3 CO2 + 4 Coenzyme A + 2 H2O + 6 Nicotinamide adenine dinucleotide phosphate + Octanoate (n-C8:0) | cytosol | 2.3.1.85 | k141_48_18 | -
Fatty acid synthase  n C100 | 3 H+ + Malonyl CoA + 2 Nicotinamide adenine dinucleotide phosphate - reduced + Octanoate (n-C8:0) → CO2 + Coenzyme A + Decanoate (n-C10:0) + H2O + 2 Nicotinamide adenine dinucleotide phosphate | cytosol | 2.3.1.85 | k141_48_18 | -
Fatty acid synthase  n C120 | Decanoate (n-C10:0) + 3 H+ + Malonyl CoA + 2 Nicotinamide adenine dinucleotide phosphate - reduced → CO2 + Coenzyme A + Dodecanoate (n-C12:0) + H2O + 2 Nicotinamide adenine dinucleotide phosphate | cytosol | 2.3.1.85 | k141_48_18 | -
Fatty acid synthase  n C140 | Dodecanoate (n-C12:0) + 3 H+ + Malonyl CoA + 2 Nicotinamide adenine dinucleotide phosphate - reduced → CO2 + Coenzyme A + H2O + 2 Nicotinamide adenine dinucleotide phosphate + Tetradecanoate (n-C14:0) | cytosol | 2.3.1.85 | k141_48_18 or k141_9_118 | -
Fatty acid synthase  n C160 | 3 H+ + Malonyl CoA + 2 Nicotinamide adenine dinucleotide phosphate - reduced + Tetradecanoate (n-C14:0) → CO2 + Coenzyme A + H2O + Hexadecanoate (n-C16:0) + 2 Nicotinamide adenine dinucleotide phosphate | cytosol | 2.3.1.85 | k141_48_18 | -
Fatty acid synthase  n C180 | 3 H+ + Hexadecanoate (n-C16:0) + Malonyl CoA + 2 Nicotinamide adenine dinucleotide phosphate - reduced → CO2 + Coenzyme A + H2O + 2 Nicotinamide adenine dinucleotide phosphate + Octadecanoate (n-C18:0) | cytosol | 2.3.1.85 | k141_48_18 | -
Fatty acid oxidation (octadecanoate) | ATP + 9 Coenzyme A + 8 Flavin adenine dinucleotide oxidized + 8 H2O + 8 Nicotinamide adenine dinucleotide + Octadecanoate (n-C18:0) → 9 Acetyl-CoA + AMP + 8 Flavin adenine dinucleotide reduced + 8 H+ + 8 Nicotinamide adenine dinucleotide - reduced + Diphosphate | cytosol | - | - | -
Fatty acid synthase  n C181 | 4 H+ + Hexadecanoate (n-C16:0) + Malonyl CoA + 3 Nicotinamide adenine dinucleotide phosphate - reduced + O2 → CO2 + Coenzyme A + 3 H2O + 3 Nicotinamide adenine dinucleotide phosphate + Octadecenoate (n-C18:1) | cytosol | - | k141_48_18 | -
Fatty acid synthase  n C161 | 4 H+ + Malonyl CoA + 3 Nicotinamide adenine dinucleotide phosphate - reduced + O2 + Tetradecanoate (n-C14:0) → CO2 + Coenzyme A + 3 H2O + Hexadecenoate (n-C16:1) + 3 Nicotinamide adenine dinucleotide phosphate | cytosol | - | k141_48_18 | -
Long-Chain-Fatty-Acid Coenzyme A Ligase | ATP + Coenzyme A + Dodecanoate (n-C12:0) → AMP + Dodecanoyl-CoA (n-C12:0CoA) + Diphosphate | cytosol | - | k141_109_50 or k141_127_23 or k141_127_53 or k141_61_47 | -
Fatty acid CoA thioesterase  pentanoate | H2O + Pentanoyl-CoA → Coenzyme A + H+ + Pentanoate | cytosol | - | - | -
Fatty acid  CoA ligase  pentanoate | ATP + Coenzyme A + Pentanoate → AMP + Diphosphate + Pentanoyl-CoA | cytosol | - | k141_127_23 | -
Fatty acid CoA thioesterase  heptanoate | H2O + Heptanoyl-COA → Coenzyme A + H+ + Heptanoate | cytosol | - | - | -
Acyl-CoA synthetase (7:0) | ATP + Coenzyme A + Heptanoate → AMP + Heptanoyl-COA + Diphosphate | cytosol | - | k141_109_50 or k141_127_23 | -
Fatty acid  CoA ligase  Phenyl decanoate transport via vectoral Co A coupling | ATP [cytosol] + Coenzyme A [cytosol] + H+ [periplasm] + 10 Phenyldecanoic acid [periplasm] → AMP [cytosol] + H+ [cytosol] + Phenyl Decanoyl CoA Phe C100CoA [cytosol] + Diphosphate [cytosol] | several | - | k141_127_23 or k141_48_35 | -
Acyl CoA dehydrogenase  Phenyldecanoyl CoA | Flavin adenine dinucleotide oxidized + Phenyl Decanoyl CoA Phe C100CoA + 2 H+ ⇌ Flavin adenine dinucleotide reduced + Phenyl deca 2 enoyl CoA | cytosol | - | k141_32_56 | -
Fatty acid  CoA ligase  Phenyl pentanoate transport via vectoral Co A coupling | ATP [cytosol] + Coenzyme A [cytosol] + H+ [periplasm] + 5 phenylvaleric acid [periplasm] → AMP [cytosol] + H+ [cytosol] + Diphosphate [cytosol] + Phenyl Pentanoyl CoA Phe C50CoA [cytosol] | several | - | k141_127_23 or k141_48_35 | -
Acyl CoA dehydrogenase  Phenylpentanoyl CoA | Flavin adenine dinucleotide oxidized + Phenyl Pentanoyl CoA Phe C50CoA + 2 H+ ⇌ Flavin adenine dinucleotide reduced + Phenyl pent 2 enoyl CoA | cytosol | - | k141_32_56 | -
Fatty acid  CoA ligase  Phenyl hexanoate transport via vectoral Co A coupling | ATP [cytosol] + Coenzyme A [cytosol] + H+ [periplasm] + 6 Phenylhexanoic acid [periplasm] → AMP [cytosol] + H+ [cytosol] + Phenyl Hexanoyl CoA Phe C160CoA [cytosol] + Diphosphate [cytosol] | several | - | k141_127_23 or k141_48_35 | -
Acyl CoA dehydrogenase  Phenylhexanoyl CoA | Flavin adenine dinucleotide oxidized + Phenyl Hexanoyl CoA Phe C160CoA + 2 H+ ⇌ Flavin adenine dinucleotide reduced + Phenyl hexa 2 enoyl CoA | cytosol | - | k141_32_56 | -
Fatty acid  CoA ligase  Phenyl heptanoate transport via vectoral Co A coupling | ATP [cytosol] + Coenzyme A [cytosol] + H+ [periplasm] + 7 Phenylheptanoic acid [periplasm] → AMP [cytosol] + H+ [cytosol] + Phenyl Heptanoyl CoA Phe C70CoA [cytosol] + Diphosphate [cytosol] | several | - | k141_127_23 or k141_48_35 | -
Acyl CoA dehydrogenase  Phenylheptanoyl CoA | Flavin adenine dinucleotide oxidized + Phenyl Heptanoyl CoA Phe C70CoA + 2 H+ ⇌ Flavin adenine dinucleotide reduced + Phenyl hepta 2 enoyl CoA | cytosol | - | k141_32_56 | -
Fatty acid  CoA ligase  Phenyl octanoate transport via vectoral Co A coupling | ATP [cytosol] + Coenzyme A [cytosol] + H+ [periplasm] + 8 Phenyloctanoic acid [periplasm] → AMP [cytosol] + H+ [cytosol] + Phenyl Octanoyl CoA Phe C80CoA [cytosol] + Diphosphate [cytosol] | several | - | k141_127_23 or k141_48_35 | -
Acyl CoA dehydrogenase  Phenyloctanoyl CoA | Flavin adenine dinucleotide oxidized + Phenyl Octanoyl CoA Phe C80CoA + 2 H+ ⇌ Flavin adenine dinucleotide reduced + Phenyl octa 2 enoyl CoA | cytosol | - | k141_32_56 | -
Fatty acid  CoA ligase  Phenyl nonanoate transport via vectoral Co A coupling | ATP [cytosol] + Coenzyme A [cytosol] + H+ [periplasm] + 9 Phenylnonanoic acid [periplasm] → AMP [cytosol] + H+ [cytosol] + Phenyl nonanoyl CoA Phe C90CoA [cytosol] + Diphosphate [cytosol] | several | - | k141_127_23 or k141_48_35 | -
Acyl CoA dehydrogenase  Phenylnonanoyl CoA | Flavin adenine dinucleotide oxidized + Phenyl nonanoyl CoA Phe C90CoA + 2 H+ ⇌ Flavin adenine dinucleotide reduced + Phenyl nona 2 enoyl CoA | cytosol | - | k141_32_56 | -
3 hydroxyacyl CoA dehydrogenase  3 oxo  11Z  octadecenyl CoA | 3 hydroxy 11Z octadecenyl CoA + Nicotinamide adenine dinucleotide → 3 oxo 11Z octadecenyl CoA + H+ + Nicotinamide adenine dinucleotide - reduced | cytosol | - | k141_64_280 | -
Acetyl CoA C acyltransferase  cis hexadec 9 enoyl CoA | 3 oxo 11Z octadecenyl CoA + Coenzyme A → Acetyl-CoA + Hexadecenoyl-CoA (n-C16:1CoA) | cytosol | - | - | -
3 hydroxyacyl CoA dehydrogenase  3 oxo  7Z  tetradecenyl CoA | S 3 hydroxy 7Z tetradecenyl CoA + Nicotinamide adenine dinucleotide → 3 oxo 7Z tetradecenyl CoA + H+ + Nicotinamide adenine dinucleotide - reduced | cytosol | - | k141_64_280 | -
3 hydroxyacyl CoA dehydrogenase  3 oxo  5Z  dodedecenyl CoA | S 3 hydroxy 5Z dodedecenyl CoA + Nicotinamide adenine dinucleotide → 3 oxo 5Z dodedecenyl CoA + H+ + Nicotinamide adenine dinucleotide - reduced | cytosol | - | k141_64_280 | -
3 hydroxyacyl CoA dehydrogenase  3 oxo  5Z  tetradecenyl CoA | 3-hydroxy-(5Z)-dodecenoyl-CoA + Nicotinamide adenine dinucleotide → 3 oxo 5Z tetradecenyl CoA + H+ + Nicotinamide adenine dinucleotide - reduced | cytosol | - | k141_64_280 | -
3 hydroxyacyl CoA dehydrogenase  3 oxo  5Z 8Z  tetradec dienyl CoA | S 3 hydroxy 5Z 8Z tetradecedienyl CoA + Nicotinamide adenine dinucleotide → 3 oxo 5Z 8Z tetradec dienyl CoA + H+ + Nicotinamide adenine dinucleotide - reduced | cytosol | - | k141_64_280 | -
3 hydroxyacyl CoA dehydrogenase  3 oxo  6Z  dodedecenyl CoA | S 3 hydroxy 6Z dodedecenyl CoA + Nicotinamide adenine dinucleotide → 3 oxo 6Z dodedecenyl CoA + H+ + Nicotinamide adenine dinucleotide - reduced | cytosol | - | k141_64_280 | -
3 hydroxyacyl CoA dehydrogenase  3 oxo  4Z  decenyl CoA | 3 Hydroxy 4Z decenoyl CoA + Nicotinamide adenine dinucleotide → 3 oxo 4Z decenoyl CoA + H+ + Nicotinamide adenine dinucleotide - reduced | cytosol | - | k141_64_280 | -
Malonyl-CoA Decarboxylase cytoplasmic | H+ + Malonyl CoA → Acetyl-CoA + CO2 | cytosol | 4.1.1.9 | k141_122_27 and k141_49_60 | -
Fatty acid CoA thioesterase  nonanoate | H2O + Nonanoyl CoA → Coenzyme A + H+ + Nonanoate | cytosol | - | - | -
Fatty acid  CoA ligase  nonanoic acid | ATP + Coenzyme A + Nonanoate → AMP + Nonanoyl CoA + Diphosphate | cytosol | - | k141_127_23 | -

Subsystem: Fatty Acid Metabolism